SRR9206348.asm1 (Gibbons-Lab/2021_microbiome_course_data), a genome-scale metabolic model of an organism or community that the file does not name: subsystems with one or two reactions
The model file names no subsystems; reactions are grouped by the subsystem or pathway that their identifiers have in BiGG, VMH, KEGG or MetaCyc, so a group may be only a fragment of its pathway.

Alternate Carbon
- H+ + L-Lactaldehyde + Nicotinamide adenine dinucleotide phosphate - reduced <=> 1,3-Propanediol + Nicotinamide adenine dinucleotide phosphate in the cytosol. 1,3-propanediol dehydrogenase, encoded by k141_24_30.
- D-Mannose <=> D-Glucose in the cytosol. Manose epimerase, no gene assigned.

Pantothenate and CoA biosynthesis
- 2-Dehydropantoate <=> 3-Methyl-2-oxobutanoate + Formaldehyde in the cytosol. 2-dehydropantoate formaldehyde-lyase (3-methyl-2-oxobutanoate-forming) (EC 2.1.2.11, 4.1.2.12), encoded by k141_71_31.
- Beta-Alanine + ATP + (R)-Pantoate => AMP + H+ + (R)-Pantothenate + Diphosphate in the cytosol. Pantoate---beta-alanine ligase (EC 6.3.2.1), encoded by k141_69_13.

Alanine, aspartate and glutamate metabolism
- 2-Oxoglutarate + Beta-Alanine <=> L-Glutamate + Malonate semialdehyde in the cytosol. 3-Aminopropanoate 2-oxoglutarate aminotransferase, no gene assigned.

Transport of unknown mechanism
- 4-Aminobenzoate [cytosol] <=> 4-Aminobenzoate [extracellular space]. 4 Aminobenzoate mitochondrial transport via diffusion, no gene assigned.
- Isobutanol [cytosol] => Isobutanol [extracellular space]. IBTOLt, no gene assigned.

PHB byosynthesis
- Acetoacetyl-CoA + H+ + Nicotinamide adenine dinucleotide phosphate - reduced <=> (R)-3-Hydroxybutyryl-CoA + Nicotinamide adenine dinucleotide phosphate in the cytosol. Acetoacetyl CoA reductase (EC 1.1.1.36), encoded by k141_21_57.

Aminosugars metabolism
- N-Acetyl-D-glucosamine 6-phosphate <=> N-Acetyl-D-glucosamine 1-phosphate in the cytosol. Phosphoacetylglucosamine mutase (EC 5.4.2.3), no gene assigned.

Alternate Carbon, Butanediol Metabolism
- R Acetoin + Coenzyme A + Nicotinamide adenine dinucleotide => Acetaldehyde + Acetyl-CoA + H+ + Nicotinamide adenine dinucleotide - reduced in the cytosol. Acetoin dehydrogenase, encoded by k141_53_172.

Amino acid metabolism: Cysteine and Methionine metabolism
- O Acetyl L homoserine + Hydrogen sulfide => Acetate + L-Homocysteine + H+ in the cytosol. O-aceytlhomoserine thiol lyase, encoded by k141_53_126.

IMP Biosynthesis
- 5-amino-1-(5-phospho-D-ribosyl)imidazole + CO2 <=> 5-amino-1-(5-phospho-D-ribosyl)imidazole-4-carboxylate + H+ in the cytosol. Phosphoribosylaminoimidazole carboxylase (EC 4.1.1.21), encoded by k141_18_21 or k141_18_22 or (k141_18_21 and k141_18_22).

Glycerolipid metabolism
- D-Glyceraldehyde + H+ + Nicotinamide adenine dinucleotide phosphate - reduced <=> Glycerol + Nicotinamide adenine dinucleotide phosphate in the cytosol. Alcohol dehydrogenase  glycerol  NADP (EC 1.1.1.2, 1.1.1.21, 1.1.1.372, 1.1.1.72), encoded by k141_3_212 or k141_3_95 or k141_43_54.

Ubiquinone Biosynthesis
- 2-Demethylmenaquinone 8 + S-Adenosyl-L-methionine + H+ => S-Adenosyl-L-homocysteine + Menaquinol 8 in the cytosol. S-adenosylmethione:2-demthylmenaquinone methyltransferase (menaquinone 8), encoded by k141_3_404.

Cofactor and Prosthetic Group Biosynthesis, Pantothenate and CoA Biosynthesis
- ATP + H+ + Pantetheine 4'-phosphate => Dephospho-CoA + Diphosphate in the cytosol. ATP:pantetheine-4'-phosphate adenylyltransferase (EC 2.7.7.3), encoded by k141_41_40.

Urea cycle/amino group metabolism
- L-Arginine + H2O => Ornithine + Urea in the cytosol. Arginase (EC 3.5.3.1), encoded by k141_43_148.

Phenylalanine, tyrosine and tryptophan biosynthesis
- L-Arogenate + Nicotinamide adenine dinucleotide => CO2 + H+ + Nicotinamide adenine dinucleotide - reduced + L-Tyrosine in the cytosol. ARNO, encoded by k141_29_19.
- Nicotinamide adenine dinucleotide phosphate + Quinate <=> 3-Dehydroquinate + H+ + Nicotinamide adenine dinucleotide phosphate - reduced in the cytosol. Quinate dehydrogenase  NADP, encoded by k141_53_40.

Cell Envelope Biosynthesis, Cellulose Metabolism
- Cellobiose + H2O => 2 D-Glucose in the periplasm. Beta glucosidase  periplasmic, encoded by k141_41_360.

Lysine degradation
- Acetoacetate + Butanoyl-CoA => Acetoacetyl-CoA + Butyrate (n-C4:0) in the cytosol. BUTCT2, no gene assigned.

ROS Detoxification
- 2 Hydrogen peroxide => 2 H2O + O2 in the cytosol. Catalase (EC 1.11.1.21, 1.11.1.6), encoded by k141_3_415 or k141_71_70.
- 2 H+ + 2 Superoxide anion => Hydrogen peroxide + O2 in the cytosol. Superoxide dismutase (EC 1.15.1.1), encoded by k141_41_178.

Other Amino Acid Metabolism
- Choline + Nicotinamide adenine dinucleotide => Betaine aldehyde + H+ + Nicotinamide adenine dinucleotide - reduced in the cytosol. Choline dehydrogenase (EC 1.1.1.1), encoded by k141_3_212 or k141_43_54.

Other function
- Choline + Flavin adenine dinucleotide oxidized => Betaine aldehyde + Flavin adenine dinucleotide reduced in the cytosol. Choline dehydrogenase  FAD dependent (EC 1.1.99.1), encoded by k141_3_212.

Membrane bioenergetics
- 2 H+ [cytosol] + Menaquinol 7 [cytosol] + 0.5 O2 [cytosol] => H2O [cytosol] + 2 H+ [extracellular space] + Menaquinone 7 [cytosol]. Menaquinol oxidase  71 protons, encoded by k141_43_112 or (k141_43_112 and k141_43_113).

Energy Metabolism
- Flavin adenine dinucleotide reduced + Menaquinone 8 => Flavin adenine dinucleotide oxidized + Menaquinol 8 in the cytosol. Menaquinone:FAD oxidoreductase, encoded by k141_48_155 or (k141_48_155 and k141_48_156).
- Hydrogen [cytosol] + 2 H+ [cytosol] + Menaquinone 8 [cytosol] => 2 H+ [extracellular space] + Menaquinol 8 [cytosol]. Hydrogenase (menaquinone8: 2 protons), encoded by k141_16_55.

Cholesterol metabolism
- Farnesyl diphosphate + Isopentenyl diphosphate => Geranylgeranyl diphosphate + Diphosphate in the cytosol. Farnesyltranstransferase (EC 2.5.1.29), encoded by k141_3_297 or k141_41_498 or k141_58_16.

Glucan Metabolism
- Beta-1,3/1,4-glucan (Barley, n=4, Glc beta1->3,4 Glc) + 3 H2O => 4 D-Glucose in the cytosol. Glucan hydrolysis by beta-1,4- and beta-1,3 glucosidase, encoded by k141_0_9 or k141_41_360.
- Beta-1,3/1,4-glucan (Barley, n=6, Glc beta1->3,4 Glc) + 5 H2O => 6 D-Glucose in the cytosol. Glucan hydrolysis by beta-1,4- and beta-1,3 glucosidase, encoded by k141_0_9 or k141_41_360.

Putative Transporters
- 4-Aminobutanoate [cytosol] + L-Glutamate [extracellular space] <=> 4-Aminobutanoate [extracellular space] + L-Glutamate [cytosol]. 4-aminobutyrate/glutamate antiport, encoded by k141_41_127.

Glyoxylate Metabolism
- Glyoxylate + H+ + Nicotinamide adenine dinucleotide - reduced => Glycolate + Nicotinamide adenine dinucleotide in the cytosol. Glycolate dehydrogenase (NAD) (EC 1.1.1.26, 1.1.1.29, 1.1.1.79), encoded by k141_48_55.

Photorespiration/Glyoxylate Degredation
- Glyoxylate + H+ + Nicotinamide adenine dinucleotide - reduced + Ammonium => Glycine + H2O + Nicotinamide adenine dinucleotide in the cytosol. Gylcine dehydrogenase (deamidating), encoded by k141_53_229.

Glutathione metabolism
- 2 Reduced glutathione + Hydrogen peroxide => Oxidized glutathione + 2 H2O in the cytosol. Glutathione peridoxase (EC 1.11.1.9), encoded by k141_41_494 or k141_53_153.

Teichoic acid biosynthesis
- All trans Hexaprenyl diphosphate + Isopentenyl diphosphate => All-trans-Heptaprenyl diphosphate + Diphosphate in the cytosol. Trans-hexaprenyltranstransferase (EC 2.5.1.-), encoded by k141_3_297.

Sulfite metabolism
- Mercaptopyruvate + Sulfite => Pyruvate + Thiosulfate in the cytosol. 3-Mercaptopyruvate:Cyanide Sulfurtransferase, no gene assigned.

Citrate cycle (TCA cycle)
- Isocitrate + Nicotinamide adenine dinucleotide <=> 2-Oxoglutarate + CO2 + Nicotinamide adenine dinucleotide - reduced in the cytosol. Isocitrate dehydrogenase (NAD) (EC 1.1.1.286, 1.1.1.41), encoded by k141_30_29.

Fatty acid elongation
- Acetyl-CoA + 20 H+ + 7 Malonyl CoA + 14 Nicotinamide adenine dinucleotide phosphate - reduced => 7 CO2 + 8 Coenzyme A + 6 H2O + Hexadecanoate (n-C16:0) + 14 Nicotinamide adenine dinucleotide phosphate in the cytosol. B-ketoacyl synthetase (palmitate, n-C16:0) (EC 2.3.1.41, 2.3.1.85), encoded by (k141_29_22 and k141_41_116) or (k141_21_57 and k141_29_22 and k141_69_83) or (k141_21_57 and k141_29_22 and k141_3_402 and k141_41_116 and k141_69_83).

Laminarine Metabolism
- H2O + Laminaribiose => 2 D-Glucose in the cytosol. Laminaribiase, encoded by k141_0_9 or k141_41_360.

Lysine metabolism
- L-Lysine <=> D-Lysine in the cytosol. Lysine racemase (EC 5.1.1.5, 5.1.1.9), encoded by k141_27_19.

Mannan Metabolism
- H2O + Mannotriose (beta-1,4) => D-Mannose + Mannobiose (beta-1,4) in the cytosol. Mannase, encoded by k141_66_17.
- H2O + Mannobiose (beta-1,4) => 2 D-Mannose in the cytosol. Mannase, encoded by k141_66_17.

Cofactor and Prosthetic Group Biosynthesis, Terpenoid backbone biosynthesis
- 2-C-methyl-D-erythritol 4-phosphate + CTP + H+ => 4-(cytidine 5'-diphospho)-2-C-methyl-D-erythritol + Diphosphate in the cytosol. 2-C-methyl-D-erythritol 4-phosphate cytidylyltransferase, encoded by k141_69_20.

Inositol phosphate metabolism
- D-Glucose 6-phosphate => 1D-myo-Inositol 1-phosphate in the cytosol. Myo Inositol 1 phosphate synthase (EC 5.5.1.4), no gene assigned.

Cofactor biosynthesis: Folate biosynthesis
- 2 H+ + 5,10-Methylenetetrahydrofolate + Nicotinamide adenine dinucleotide phosphate - reduced => 5-Methyltetrahydrofolate + Nicotinamide adenine dinucleotide phosphate in the cytosol. 5, 10 methylenetetrahydrofolate reductase NADPH (EC 1.5.1.20), encoded by k141_47_49 or k141_47_50.

beta-Alanine metabolism
- L-Carnosine + H2O => Beta-Alanine + L-Histidine in the cytosol. Nalpha-(beta-alanyl)-L-histidine hydrolase IR, encoded by k141_53_20 or k141_53_233 or k141_71_60.

Other
- H+ + Ammonia <=> Ammonium in the cytosol. Ammomnium proton dissociation, spontaneous (no gene).

NO3 transport
- Nitrate [extracellular space] <=> Nitrate [cytosol]. Nitrate transport, extracellular, no gene assigned.

Biomass and maintenance functions
- ATP + H2O => ADP + H+ + Phosphate in the cytosol. Nucleoside-triphosphatase (ATP) (EC 3.6.1.15, 3.6.1.3, 3.6.1.5, 3.6.1.8, 3.6.3.1, 3.6.3.10, 3.6.3.11, 3.6.3.12, 3.6.3.14, 3.6.3.15, 3.6.3.16, 3.6.3.17, 3.6.3.18, 3.6.3.19, 3.6.3.2, 3.6.3.20, 3.6.3.21, 3.6.3.22, 3.6.3.23, 3.6.3.24, 3.6.3.25, 3.6.3.26, 3.6.3.27, 3.6.3.28, 3.6.3.29, 3.6.3.3, 3.6.3.30, 3.6.3.31, 3.6.3.32, 3.6.3.33, 3.6.3.34, 3.6.3.35, 3.6.3.36, 3.6.3.37, 3.6.3.38, 3.6.3.39, 3.6.3.4, 3.6.3.40, 3.6.3.41, 3.6.3.42, 3.6.3.43, 3.6.3.44, 3.6.3.46, 3.6.3.47, 3.6.3.48, 3.6.3.49, 3.6.3.5, 3.6.3.50, 3.6.3.51, 3.6.3.52, 3.6.3.53, 3.6.3.54, 3.6.3.6, 3.6.3.7, 3.6.3.8, 3.6.3.9, 3.6.4.1, 3.6.4.10, 3.6.4.11, 3.6.4.12, 3.6.4.13, 3.6.4.2, 3.6.4.3, 3.6.4.4, 3.6.4.5, 3.6.4.6, 3.6.4.7, 3.6.4.8, 3.6.4.9), encoded by k141_41_471 or k141_48_209.
- ATP + H2O => ADP + H+ + Phosphate in the cytosol. ATP maintenance requirement (EC 3.6.1.15, 3.6.1.3, 3.6.1.5), no gene assigned.

Nitrite metabolism
- Nitrate + Reduced thioredoxin => H2O + Nitrite + Oxidized thioredoxin in the cytosol. NTRARz, encoded by k141_41_494.

Ubiquinone and other terpenoid-quinone biosynthesis
- All-trans-Heptaprenyl diphosphate + Isopentenyl diphosphate => All-trans-Octaprenyl diphosphate + Diphosphate in the cytosol. R05611, no gene assigned.

Vitamin B6 metabolism
- 2-Oxoglutarate + Pyridoxamine 5'-phosphate => D-Glutamate + Pyridoxal 5'-phosphate in the cytosol. P52O, no gene assigned.

Gluconeogenesis
- H+ + Lipoamide + Pyruvate => S-Acetyldihydrolipoamide + CO2 in the cytosol. Pyruvate dehydrogenase (lipoamide) (EC 1.2.4.1), encoded by k141_53_172.
- S-Acetyldihydrolipoamide + Coenzyme A <=> Acetyl-CoA + Dihydrolipoamide in the cytosol. Pyruvate dehydrogenase (dihydrolipoamide) reversible (EC 2.3.1.12, 2.3.1.168), no gene assigned.

Aromatic Compounds Degradation, Phenylacetyl CoA Catabolom
- H2O + Phenethylamine + Pyrroloquinoline-quinone => Ammonium + Phenylacetaldehyde + Reduced pyrroloquinoline-quinone in the periplasm. Phenethylamine pqq  oxidoreductase  deaminating, no gene assigned.

Vitamins and Cofactor Biosynthesis
- D-4'-Phosphopantothenate + CTP + L-Cysteine => N-((R)-4-Phosphopantothenoyl)-L-cysteine + CDP + H+ + Phosphate in the cytosol. Phosphopantothenate-cysteine ligase (EC 6.3.2.5), encoded by k141_41_221.

CoA Biosynthesis
- D-4'-Phosphopantothenate + ATP + L-Cysteine => N-((R)-4-Phosphopantothenoyl)-L-cysteine + AMP + H+ + Diphosphate in the cytosol. 4'-Phosphopantothenate:L-cysteine ligase (EC 6.3.2.5), encoded by k141_41_221.

Translation
- Alpha-D-Ribose 5-phosphate + Uracil => H2O + Pseudouridine 5 phosphate in the cytosol. Pseudouridylate synthase, encoded by k141_49_16.

PEP-dependent transporter
- Phosphoenolpyruvate [cytosol] + D-Sorbitol [extracellular space] => Pyruvate [cytosol] + D-Sorbitol 6-phosphate [cytosol]. D-sorbitol transport via PEP:Pyr PTS, encoded by k141_21_62.

Glycogen and sucrose metabolism
- D-Fructose 6-phosphate + UDPglucose => H+ + Sucrose 6-phosphate + UDP in the cytosol. Sucrose phosphate synthase (EC 2.4.1.14), encoded by k141_41_466.

Thiamine metabolism
- ATP + Thiamin => AMP + H+ + Thiamine diphosphate in the cytosol. Thiamine diphosphokinase (EC 2.7.6.2), no gene assigned.

Tryptophan metabolism
- 2-Oxoglutarate + L-Tryptophan <=> L-Glutamate + Indolepyruvate in the cytosol. Tryptophan transaminase (EC 2.6.1.27), encoded by k141_43_124 or k141_48_30.

Aminosugar metabolism
- H2O + UDP-N-acetyl-D-glucosamine <=> N-Acetyl-D-mannosamine + H+ + UDP in the cytosol. UDP-N-acetyl-D-glucosamine 2-epimerase (Hydrolysis) (EC 3.2.1.183, 5.1.3.14, 5.1.3.7), encoded by k141_3_335 or k141_49_51.
- UDP-N-acetyl-D-glucosamine <=> UDP-N-acetyl-D-galactosamine in the cytosol. UDP-N-acetylglucosamine 4-epimerase (EC 5.1.3.2, 5.1.3.7), encoded by k141_3_68 or k141_49_51.

Peptidoglycan Metabolism
- Undecaprenyl-diphospho-N-acetylmuramoyl-L-alanyl-gamma-D-glutamyl-L-lysyl-D-alanyl-D-alanine + UDP-N-acetyl-D-glucosamine => H+ + Undecaprenyl-diphospho-N-acetylmuramoyl-(N-acetylglucosamine)-L-alanyl-gamma-D-glutamyl-L-lysyl-D-alanyl-D-alanine + UDP in the cytosol. UDP-N-acetylglucosamine-N-acetylmuramyl-(pentapeptide)pyrophosphoryl-undecaprenol N-acetylglucosamine transferase (EC 2.4.1.227), encoded by k141_3_278.